One subsystem of 1249653.3 (emmamglass/Bacterial_Pathogens_GENRE_Database), a genome-scale metabolic model of Ehrlichia chaffeensis str. Liberty: 3 reactions and 1 gene.
The model file names no subsystems; reactions are grouped by the subsystem or pathway that their identifiers have in BiGG, VMH, KEGG or MetaCyc, so a group may be only a fragment of its pathway.
Identifiers like cha:CHAB381_0946 are KEGG genes, often of other species, which seem to stand in for this genome's matching genes.

- Phosphoribosyl-AMP + H2O <-> phosphoribosylformiminoaicar-phosphate in the cytosol. 1-(5-phospho-D-ribosyl)-AMP 1,6-hydrolase (EC 3.5.4.19), no gene assigned.
- phosphoribosylformiminoaicar-phosphate <-> phosphoribulosylformimino-AICAR-phosphate in the cytosol. 1-(5-Phosphoribosyl)-5-[(5-Phosphoribosylamino)Methylideneamino]Imidazole-4-Carboxamide Ketol-Isomerase (EC 5.3.1.16), encoded by cha:CHAB381_0946.
- H+ + L-Histidine -> Histamine + CO2 in the cytosol. L-Histidine Carboxy-Lyase (Histamine-Forming) (EC 4.1.1.22, 4.1.1.28), no gene assigned.

Subsystem: Histidine metabolism